One subsystem of Model Exported from COBRA Toolbox (emilpaulitz/PCM), a genome-scale metabolic model of an organism or community that the file does not name: 5926 reactions and 125 genes (part 71 of 223).

reaction | equation | compartment | EC | gene rule | PMID
photosystem II | 2 H2O, water [chloroplast] + 4 H+, proton [chloroplast] + 4 Photon [chloroplast] + 2 Plastoquinone-9 [chloroplast] + 0.00847227 prot_G00024 [chloroplast] + 0.00585607 prot_G00137 [chloroplast] + 0.00852701 prot_G00232 [chloroplast] + 0.0043989 prot_G00284 [chloroplast] + 0.00411388 prot_G00503 [chloroplast] + 0.00354605 prot_G00579 [chloroplast] + 0.00334461 prot_G00816 [chloroplast] + 0.00747528 prot_G01199 [chloroplast] + 0.0106338 prot_G01365 [chloroplast] + 0.0118793 prot_G01589 [chloroplast] + 0.0170967 prot_G01601 [chloroplast] + 0.0033811 prot_G01636 [chloroplast] + 0.0266649 prot_G01698 [chloroplast] + 0.0144323 prot_P56761 [chloroplast] + 0.00342562 prot_P56779 [chloroplast] + 0.00150243 prot_P56781 [chloroplast] + 0.0025454 prot_P56782 [chloroplast] + 0.00239724 prot_P56790 [chloroplast] + 0.00163125 prot_P60129 [chloroplast] + 0.00139477 prot_P61839 [chloroplast] + 0.00161446 prot_P62095 [chloroplast] + 0.00152104 prot_P62100 [chloroplast] + 0.00138054 prot_P62109 [chloroplast] + 0.00172321 prot_P62113 [chloroplast] => O2, oxygen [chloroplast] + 4 H+, proton [thylakoidLumen] + 2 Plastoquinol-9 [chloroplast] | several | 1.10.3.9 | ATTanz_1_CG10300 and ATTanz_1_CG10540 and ATTanz_1_CG11030 and ATTanz_1_CG11040 and ATTanz_1_1G15490 and ATTanz_1_1G42390 and ATTanz_1_1G59910 and ATTanz_1_1G70640 and ATTanz_1_2G14190 and ATTanz_1_2G29960 and ATTanz_1_3G30260 and ATTanz_1_4G14150 and ATTanz_1_5G66040 and AtCg00070 and AtCg00080 and AtCg00220 and AtCg00270 and AtCg00300 and AtCg00550 and AtCg00560 and AtCg00570 and AtCg00580 and AtCg00690 and AtCg00700 | -
photosystem II | 2 H2O, water [chloroplast] + 4 H+, proton [chloroplast] + 4 Photon [chloroplast] + 2 Plastoquinone-9 [chloroplast] + 0.00847227 prot_G00024 [chloroplast] + 0.00585607 prot_G00137 [chloroplast] + 0.00852701 prot_G00232 [chloroplast] + 0.0043989 prot_G00284 [chloroplast] + 0.00411388 prot_G00503 [chloroplast] + 0.00354605 prot_G00579 [chloroplast] + 0.00334461 prot_G00816 [chloroplast] + 0.00747528 prot_G01199 [chloroplast] + 0.0106338 prot_G01365 [chloroplast] + 0.0033811 prot_G01636 [chloroplast] + 0.0170967 prot_G01673 [chloroplast] + 0.0118793 prot_G01706 [chloroplast] + 0.014829 prot_G01779 [chloroplast] + 0.0144323 prot_P56761 [chloroplast] + 0.00342562 prot_P56779 [chloroplast] + 0.00150243 prot_P56781 [chloroplast] + 0.0025454 prot_P56782 [chloroplast] + 0.00239724 prot_P56790 [chloroplast] + 0.00163125 prot_P60129 [chloroplast] + 0.00139477 prot_P61839 [chloroplast] + 0.00161446 prot_P62095 [chloroplast] + 0.00152104 prot_P62100 [chloroplast] + 0.00138054 prot_P62109 [chloroplast] + 0.00172321 prot_P62113 [chloroplast] => O2, oxygen [chloroplast] + 4 H+, proton [thylakoidLumen] + 2 Plastoquinol-9 [chloroplast] | several | 1.10.3.9 | ATTanz_1_CG10190 and ATTanz_1_CG10430 and ATTanz_1_CG11040 and ATTanz_1_CG11250 and ATTanz_1_1G15490 and ATTanz_1_1G42390 and ATTanz_1_1G59910 and ATTanz_1_1G70640 and ATTanz_1_2G14190 and ATTanz_1_2G29960 and ATTanz_1_3G30260 and ATTanz_1_4G14150 and ATTanz_1_5G66040 and AtCg00070 and AtCg00080 and AtCg00220 and AtCg00270 and AtCg00300 and AtCg00550 and AtCg00560 and AtCg00570 and AtCg00580 and AtCg00690 and AtCg00700 | -
photosystem II | 2 H2O, water [chloroplast] + 4 H+, proton [chloroplast] + 4 Photon [chloroplast] + 2 Plastoquinone-9 [chloroplast] + 0.00847227 prot_G00024 [chloroplast] + 0.00585607 prot_G00137 [chloroplast] + 0.00852701 prot_G00232 [chloroplast] + 0.0043989 prot_G00284 [chloroplast] + 0.00411388 prot_G00503 [chloroplast] + 0.00354605 prot_G00579 [chloroplast] + 0.00334461 prot_G00816 [chloroplast] + 0.00747528 prot_G01199 [chloroplast] + 0.0106338 prot_G01365 [chloroplast] + 0.0170967 prot_G01601 [chloroplast] + 0.0033811 prot_G01664 [chloroplast] + 0.0118793 prot_G01706 [chloroplast] + 0.014829 prot_G01779 [chloroplast] + 0.0144323 prot_P56761 [chloroplast] + 0.00342562 prot_P56779 [chloroplast] + 0.00150243 prot_P56781 [chloroplast] + 0.0025454 prot_P56782 [chloroplast] + 0.00239724 prot_P56790 [chloroplast] + 0.00163125 prot_P60129 [chloroplast] + 0.00139477 prot_P61839 [chloroplast] + 0.00161446 prot_P62095 [chloroplast] + 0.00152104 prot_P62100 [chloroplast] + 0.00138054 prot_P62109 [chloroplast] + 0.00172321 prot_P62113 [chloroplast] => O2, oxygen [chloroplast] + 4 H+, proton [thylakoidLumen] + 2 Plastoquinol-9 [chloroplast] | several | 1.10.3.9 | ATTanz_1_CG10190 and ATTanz_1_CG10430 and ATTanz_1_CG11030 and ATTanz_1_CG11260 and ATTanz_1_1G15490 and ATTanz_1_1G42390 and ATTanz_1_1G59910 and ATTanz_1_1G70640 and ATTanz_1_2G14190 and ATTanz_1_2G29960 and ATTanz_1_3G30260 and ATTanz_1_4G14150 and ATTanz_1_5G66040 and AtCg00070 and AtCg00080 and AtCg00220 and AtCg00270 and AtCg00300 and AtCg00550 and AtCg00560 and AtCg00570 and AtCg00580 and AtCg00690 and AtCg00700 | -
photosystem II | 2 H2O, water [chloroplast] + 4 H+, proton [chloroplast] + 4 Photon [chloroplast] + 2 Plastoquinone-9 [chloroplast] + 0.00847227 prot_G00024 [chloroplast] + 0.00585607 prot_G00137 [chloroplast] + 0.00852701 prot_G00232 [chloroplast] + 0.0043989 prot_G00284 [chloroplast] + 0.00411388 prot_G00503 [chloroplast] + 0.00354605 prot_G00579 [chloroplast] + 0.00334461 prot_G00816 [chloroplast] + 0.00747528 prot_G01199 [chloroplast] + 0.0106338 prot_G01365 [chloroplast] + 0.0033811 prot_G01568 [chloroplast] + 0.0118793 prot_G01706 [chloroplast] + 0.0167511 prot_G01767 [chloroplast] + 0.014829 prot_G01779 [chloroplast] + 0.0144323 prot_P56761 [chloroplast] + 0.00342562 prot_P56779 [chloroplast] + 0.00150243 prot_P56781 [chloroplast] + 0.0025454 prot_P56782 [chloroplast] + 0.00239724 prot_P56790 [chloroplast] + 0.00163125 prot_P60129 [chloroplast] + 0.00139477 prot_P61839 [chloroplast] + 0.00161446 prot_P62095 [chloroplast] + 0.00152104 prot_P62100 [chloroplast] + 0.00138054 prot_P62109 [chloroplast] + 0.00172321 prot_P62113 [chloroplast] => O2, oxygen [chloroplast] + 4 H+, proton [thylakoidLumen] + 2 Plastoquinol-9 [chloroplast] | several | 1.10.3.9 | ATTanz_1_CG10190 and ATTanz_1_CG10430 and ATTanz_1_CG10940 and ATTanz_1_CG11350 and ATTanz_1_1G15490 and ATTanz_1_1G42390 and ATTanz_1_1G59910 and ATTanz_1_1G70640 and ATTanz_1_2G14190 and ATTanz_1_2G29960 and ATTanz_1_3G30260 and ATTanz_1_4G14150 and ATTanz_1_5G66040 and AtCg00070 and AtCg00080 and AtCg00220 and AtCg00270 and AtCg00300 and AtCg00550 and AtCg00560 and AtCg00570 and AtCg00580 and AtCg00690 and AtCg00700 | -
photosystem II | 2 H2O, water [chloroplast] + 4 H+, proton [chloroplast] + 4 Photon [chloroplast] + 2 Plastoquinone-9 [chloroplast] + 0.00847227 prot_G00024 [chloroplast] + 0.00585607 prot_G00137 [chloroplast] + 0.00852701 prot_G00232 [chloroplast] + 0.0043989 prot_G00284 [chloroplast] + 0.00411388 prot_G00503 [chloroplast] + 0.00354605 prot_G00579 [chloroplast] + 0.00334461 prot_G00816 [chloroplast] + 0.00747528 prot_G01199 [chloroplast] + 0.0106338 prot_G01365 [chloroplast] + 0.0170967 prot_G01639 [chloroplast] + 0.0118793 prot_G01706 [chloroplast] + 0.0033811 prot_G01765 [chloroplast] + 0.014829 prot_G01779 [chloroplast] + 0.0144323 prot_P56761 [chloroplast] + 0.00342562 prot_P56779 [chloroplast] + 0.00150243 prot_P56781 [chloroplast] + 0.0025454 prot_P56782 [chloroplast] + 0.00239724 prot_P56790 [chloroplast] + 0.00163125 prot_P60129 [chloroplast] + 0.00139477 prot_P61839 [chloroplast] + 0.00161446 prot_P62095 [chloroplast] + 0.00152104 prot_P62100 [chloroplast] + 0.00138054 prot_P62109 [chloroplast] + 0.00172321 prot_P62113 [chloroplast] => O2, oxygen [chloroplast] + 4 H+, proton [thylakoidLumen] + 2 Plastoquinol-9 [chloroplast] | several | 1.10.3.9 | ATTanz_1_CG10190 and ATTanz_1_CG10430 and ATTanz_1_CG10930 and ATTanz_1_CG11360 and ATTanz_1_1G15490 and ATTanz_1_1G42390 and ATTanz_1_1G59910 and ATTanz_1_1G70640 and ATTanz_1_2G14190 and ATTanz_1_2G29960 and ATTanz_1_3G30260 and ATTanz_1_4G14150 and ATTanz_1_5G66040 and AtCg00070 and AtCg00080 and AtCg00220 and AtCg00270 and AtCg00300 and AtCg00550 and AtCg00560 and AtCg00570 and AtCg00580 and AtCg00690 and AtCg00700 | -
photosystem II | 2 H2O, water [chloroplast] + 4 H+, proton [chloroplast] + 4 Photon [chloroplast] + 2 Plastoquinone-9 [chloroplast] + 0.00847227 prot_G00024 [chloroplast] + 0.00585607 prot_G00137 [chloroplast] + 0.00852701 prot_G00232 [chloroplast] + 0.0043989 prot_G00284 [chloroplast] + 0.00411388 prot_G00503 [chloroplast] + 0.00354605 prot_G00579 [chloroplast] + 0.00334461 prot_G00816 [chloroplast] + 0.00721216 prot_G01079 [chloroplast] + 0.0106338 prot_G01365 [chloroplast] + 0.0118793 prot_G01589 [chloroplast] + 0.0033811 prot_G01684 [chloroplast] + 0.0266649 prot_G01696 [chloroplast] + 0.0167511 prot_G01767 [chloroplast] + 0.0144323 prot_P56761 [chloroplast] + 0.00342562 prot_P56779 [chloroplast] + 0.00150243 prot_P56781 [chloroplast] + 0.0025454 prot_P56782 [chloroplast] + 0.00239724 prot_P56790 [chloroplast] + 0.00163125 prot_P60129 [chloroplast] + 0.00139477 prot_P61839 [chloroplast] + 0.00161446 prot_P62095 [chloroplast] + 0.00152104 prot_P62100 [chloroplast] + 0.00138054 prot_P62109 [chloroplast] + 0.00172321 prot_P62113 [chloroplast] => O2, oxygen [chloroplast] + 4 H+, proton [thylakoidLumen] + 2 Plastoquinol-9 [chloroplast] | several | 1.10.3.9 | ATTanz_1_CG10300 and ATTanz_1_CG10590 and ATTanz_1_CG11350 and ATTanz_1_CG11570 and ATTanz_1_1G15490 and ATTanz_1_1G42390 and ATTanz_1_1G59910 and ATTanz_1_1G70640 and ATTanz_1_2G14190 and ATTanz_1_2G29960 and ATTanz_1_3G30260 and ATTanz_1_4G28350 and ATTanz_1_5G66040 and AtCg00070 and AtCg00080 and AtCg00220 and AtCg00270 and AtCg00300 and AtCg00550 and AtCg00560 and AtCg00570 and AtCg00580 and AtCg00690 and AtCg00700 | -
photosystem II | 2 H2O, water [chloroplast] + 4 H+, proton [chloroplast] + 4 Photon [chloroplast] + 2 Plastoquinone-9 [chloroplast] + 0.00847227 prot_G00024 [chloroplast] + 0.00585607 prot_G00137 [chloroplast] + 0.00852701 prot_G00232 [chloroplast] + 0.0043989 prot_G00284 [chloroplast] + 0.00411388 prot_G00503 [chloroplast] + 0.00354605 prot_G00579 [chloroplast] + 0.00334461 prot_G00816 [chloroplast] + 0.00747528 prot_G01199 [chloroplast] + 0.0106338 prot_G01365 [chloroplast] + 0.0118793 prot_G01575 [chloroplast] + 0.0162694 prot_G01576 [chloroplast] + 0.0266649 prot_G01619 [chloroplast] + 0.0033811 prot_G01684 [chloroplast] + 0.0144323 prot_P56761 [chloroplast] + 0.00342562 prot_P56779 [chloroplast] + 0.00150243 prot_P56781 [chloroplast] + 0.0025454 prot_P56782 [chloroplast] + 0.00239724 prot_P56790 [chloroplast] + 0.00163125 prot_P60129 [chloroplast] + 0.00139477 prot_P61839 [chloroplast] + 0.00161446 prot_P62095 [chloroplast] + 0.00152104 prot_P62100 [chloroplast] + 0.00138054 prot_P62109 [chloroplast] + 0.00172321 prot_P62113 [chloroplast] => O2, oxygen [chloroplast] + 4 H+, proton [thylakoidLumen] + 2 Plastoquinol-9 [chloroplast] | several | 1.10.3.9 | ATTanz_1_CG10110 and ATTanz_1_CG10500 and ATTanz_1_CG10730 and ATTanz_1_CG11570 and ATTanz_1_1G15490 and ATTanz_1_1G42390 and ATTanz_1_1G59910 and ATTanz_1_1G70640 and ATTanz_1_2G14190 and ATTanz_1_2G29960 and ATTanz_1_3G30260 and ATTanz_1_4G14150 and ATTanz_1_5G66040 and AtCg00070 and AtCg00080 and AtCg00220 and AtCg00270 and AtCg00300 and AtCg00550 and AtCg00560 and AtCg00570 and AtCg00580 and AtCg00690 and AtCg00700 | -
photosystem II | 2 H2O, water [chloroplast] + 4 H+, proton [chloroplast] + 4 Photon [chloroplast] + 2 Plastoquinone-9 [chloroplast] + 0.00847227 prot_G00024 [chloroplast] + 0.00585607 prot_G00137 [chloroplast] + 0.00852701 prot_G00232 [chloroplast] + 0.0043989 prot_G00284 [chloroplast] + 0.00411388 prot_G00503 [chloroplast] + 0.00354605 prot_G00579 [chloroplast] + 0.00334461 prot_G00816 [chloroplast] + 0.00747528 prot_G01199 [chloroplast] + 0.0106338 prot_G01365 [chloroplast] + 0.0118793 prot_G01575 [chloroplast] + 0.0266649 prot_G01619 [chloroplast] + 0.0033811 prot_G01636 [chloroplast] + 0.0170967 prot_G01673 [chloroplast] + 0.0144323 prot_P56761 [chloroplast] + 0.00342562 prot_P56779 [chloroplast] + 0.00150243 prot_P56781 [chloroplast] + 0.0025454 prot_P56782 [chloroplast] + 0.00239724 prot_P56790 [chloroplast] + 0.00163125 prot_P60129 [chloroplast] + 0.00139477 prot_P61839 [chloroplast] + 0.00161446 prot_P62095 [chloroplast] + 0.00152104 prot_P62100 [chloroplast] + 0.00138054 prot_P62109 [chloroplast] + 0.00172321 prot_P62113 [chloroplast] => O2, oxygen [chloroplast] + 4 H+, proton [thylakoidLumen] + 2 Plastoquinol-9 [chloroplast] | several | 1.10.3.9 | ATTanz_1_CG10110 and ATTanz_1_CG10500 and ATTanz_1_CG11040 and ATTanz_1_CG11250 and ATTanz_1_1G15490 and ATTanz_1_1G42390 and ATTanz_1_1G59910 and ATTanz_1_1G70640 and ATTanz_1_2G14190 and ATTanz_1_2G29960 and ATTanz_1_3G30260 and ATTanz_1_4G14150 and ATTanz_1_5G66040 and AtCg00070 and AtCg00080 and AtCg00220 and AtCg00270 and AtCg00300 and AtCg00550 and AtCg00560 and AtCg00570 and AtCg00580 and AtCg00690 and AtCg00700 | -
photosystem II | 2 H2O, water [chloroplast] + 4 H+, proton [chloroplast] + 4 Photon [chloroplast] + 2 Plastoquinone-9 [chloroplast] + 0.00847227 prot_G00024 [chloroplast] + 0.00585607 prot_G00137 [chloroplast] + 0.00852701 prot_G00232 [chloroplast] + 0.0043989 prot_G00284 [chloroplast] + 0.00411388 prot_G00503 [chloroplast] + 0.00354605 prot_G00579 [chloroplast] + 0.00334461 prot_G00816 [chloroplast] + 0.00747528 prot_G01199 [chloroplast] + 0.0106338 prot_G01365 [chloroplast] + 0.0118793 prot_G01575 [chloroplast] + 0.0170967 prot_G01601 [chloroplast] + 0.0266649 prot_G01619 [chloroplast] + 0.0033811 prot_G01664 [chloroplast] + 0.0144323 prot_P56761 [chloroplast] + 0.00342562 prot_P56779 [chloroplast] + 0.00150243 prot_P56781 [chloroplast] + 0.0025454 prot_P56782 [chloroplast] + 0.00239724 prot_P56790 [chloroplast] + 0.00163125 prot_P60129 [chloroplast] + 0.00139477 prot_P61839 [chloroplast] + 0.00161446 prot_P62095 [chloroplast] + 0.00152104 prot_P62100 [chloroplast] + 0.00138054 prot_P62109 [chloroplast] + 0.00172321 prot_P62113 [chloroplast] => O2, oxygen [chloroplast] + 4 H+, proton [thylakoidLumen] + 2 Plastoquinol-9 [chloroplast] | several | 1.10.3.9 | ATTanz_1_CG10110 and ATTanz_1_CG10500 and ATTanz_1_CG11030 and ATTanz_1_CG11260 and ATTanz_1_1G15490 and ATTanz_1_1G42390 and ATTanz_1_1G59910 and ATTanz_1_1G70640 and ATTanz_1_2G14190 and ATTanz_1_2G29960 and ATTanz_1_3G30260 and ATTanz_1_4G14150 and ATTanz_1_5G66040 and AtCg00070 and AtCg00080 and AtCg00220 and AtCg00270 and AtCg00300 and AtCg00550 and AtCg00560 and AtCg00570 and AtCg00580 and AtCg00690 and AtCg00700 | -
photosystem II | 2 H2O, water [chloroplast] + 4 H+, proton [chloroplast] + 4 Photon [chloroplast] + 2 Plastoquinone-9 [chloroplast] + 0.00847227 prot_G00024 [chloroplast] + 0.00585607 prot_G00137 [chloroplast] + 0.00852701 prot_G00232 [chloroplast] + 0.0043989 prot_G00284 [chloroplast] + 0.00411388 prot_G00503 [chloroplast] + 0.00354605 prot_G00579 [chloroplast] + 0.00334461 prot_G00816 [chloroplast] + 0.00747528 prot_G01199 [chloroplast] + 0.0106338 prot_G01365 [chloroplast] + 0.0033811 prot_G01568 [chloroplast] + 0.0118793 prot_G01575 [chloroplast] + 0.0266649 prot_G01619 [chloroplast] + 0.0167511 prot_G01767 [chloroplast] + 0.0144323 prot_P56761 [chloroplast] + 0.00342562 prot_P56779 [chloroplast] + 0.00150243 prot_P56781 [chloroplast] + 0.0025454 prot_P56782 [chloroplast] + 0.00239724 prot_P56790 [chloroplast] + 0.00163125 prot_P60129 [chloroplast] + 0.00139477 prot_P61839 [chloroplast] + 0.00161446 prot_P62095 [chloroplast] + 0.00152104 prot_P62100 [chloroplast] + 0.00138054 prot_P62109 [chloroplast] + 0.00172321 prot_P62113 [chloroplast] => O2, oxygen [chloroplast] + 4 H+, proton [thylakoidLumen] + 2 Plastoquinol-9 [chloroplast] | several | 1.10.3.9 | ATTanz_1_CG10110 and ATTanz_1_CG10500 and ATTanz_1_CG10940 and ATTanz_1_CG11350 and ATTanz_1_1G15490 and ATTanz_1_1G42390 and ATTanz_1_1G59910 and ATTanz_1_1G70640 and ATTanz_1_2G14190 and ATTanz_1_2G29960 and ATTanz_1_3G30260 and ATTanz_1_4G14150 and ATTanz_1_5G66040 and AtCg00070 and AtCg00080 and AtCg00220 and AtCg00270 and AtCg00300 and AtCg00550 and AtCg00560 and AtCg00570 and AtCg00580 and AtCg00690 and AtCg00700 | -
photosystem II | 2 H2O, water [chloroplast] + 4 H+, proton [chloroplast] + 4 Photon [chloroplast] + 2 Plastoquinone-9 [chloroplast] + 0.00847227 prot_G00024 [chloroplast] + 0.00585607 prot_G00137 [chloroplast] + 0.00852701 prot_G00232 [chloroplast] + 0.0043989 prot_G00284 [chloroplast] + 0.00411388 prot_G00503 [chloroplast] + 0.00354605 prot_G00579 [chloroplast] + 0.00334461 prot_G00816 [chloroplast] + 0.00747528 prot_G01199 [chloroplast] + 0.0106338 prot_G01365 [chloroplast] + 0.0118793 prot_G01575 [chloroplast] + 0.0266649 prot_G01619 [chloroplast] + 0.0170967 prot_G01639 [chloroplast] + 0.0033811 prot_G01765 [chloroplast] + 0.0144323 prot_P56761 [chloroplast] + 0.00342562 prot_P56779 [chloroplast] + 0.00150243 prot_P56781 [chloroplast] + 0.0025454 prot_P56782 [chloroplast] + 0.00239724 prot_P56790 [chloroplast] + 0.00163125 prot_P60129 [chloroplast] + 0.00139477 prot_P61839 [chloroplast] + 0.00161446 prot_P62095 [chloroplast] + 0.00152104 prot_P62100 [chloroplast] + 0.00138054 prot_P62109 [chloroplast] + 0.00172321 prot_P62113 [chloroplast] => O2, oxygen [chloroplast] + 4 H+, proton [thylakoidLumen] + 2 Plastoquinol-9 [chloroplast] | several | 1.10.3.9 | ATTanz_1_CG10110 and ATTanz_1_CG10500 and ATTanz_1_CG10930 and ATTanz_1_CG11360 and ATTanz_1_1G15490 and ATTanz_1_1G42390 and ATTanz_1_1G59910 and ATTanz_1_1G70640 and ATTanz_1_2G14190 and ATTanz_1_2G29960 and ATTanz_1_3G30260 and ATTanz_1_4G14150 and ATTanz_1_5G66040 and AtCg00070 and AtCg00080 and AtCg00220 and AtCg00270 and AtCg00300 and AtCg00550 and AtCg00560 and AtCg00570 and AtCg00580 and AtCg00690 and AtCg00700 | -
photosystem II | 2 H2O, water [chloroplast] + 4 H+, proton [chloroplast] + 4 Photon [chloroplast] + 2 Plastoquinone-9 [chloroplast] + 0.00847227 prot_G00024 [chloroplast] + 0.00585607 prot_G00137 [chloroplast] + 0.00852701 prot_G00232 [chloroplast] + 0.0043989 prot_G00284 [chloroplast] + 0.00411388 prot_G00503 [chloroplast] + 0.00354605 prot_G00579 [chloroplast] + 0.00334461 prot_G00816 [chloroplast] + 0.00747528 prot_G01199 [chloroplast] + 0.0106338 prot_G01365 [chloroplast] + 0.0162694 prot_G01576 [chloroplast] + 0.0106965 prot_G01588 [chloroplast] + 0.0033811 prot_G01664 [chloroplast] + 0.0266649 prot_G01698 [chloroplast] + 0.0144323 prot_P56761 [chloroplast] + 0.00342562 prot_P56779 [chloroplast] + 0.00150243 prot_P56781 [chloroplast] + 0.0025454 prot_P56782 [chloroplast] + 0.00239724 prot_P56790 [chloroplast] + 0.00163125 prot_P60129 [chloroplast] + 0.00139477 prot_P61839 [chloroplast] + 0.00161446 prot_P62095 [chloroplast] + 0.00152104 prot_P62100 [chloroplast] + 0.00138054 prot_P62109 [chloroplast] + 0.00172321 prot_P62113 [chloroplast] => O2, oxygen [chloroplast] + 4 H+, proton [thylakoidLumen] + 2 Plastoquinol-9 [chloroplast] | several | 1.10.3.9 | ATTanz_1_CG10360 and ATTanz_1_CG10540 and ATTanz_1_CG10730 and ATTanz_1_CG11260 and ATTanz_1_1G15490 and ATTanz_1_1G42390 and ATTanz_1_1G59910 and ATTanz_1_1G70640 and ATTanz_1_2G14190 and ATTanz_1_2G29960 and ATTanz_1_3G30260 and ATTanz_1_4G14150 and ATTanz_1_5G66040 and AtCg00070 and AtCg00080 and AtCg00220 and AtCg00270 and AtCg00300 and AtCg00550 and AtCg00560 and AtCg00570 and AtCg00580 and AtCg00690 and AtCg00700 | -
photosystem II | 2 H2O, water [chloroplast] + 4 H+, proton [chloroplast] + 4 Photon [chloroplast] + 2 Plastoquinone-9 [chloroplast] + 0.00847227 prot_G00024 [chloroplast] + 0.00585607 prot_G00137 [chloroplast] + 0.00852701 prot_G00232 [chloroplast] + 0.0043989 prot_G00284 [chloroplast] + 0.00411388 prot_G00503 [chloroplast] + 0.00354605 prot_G00579 [chloroplast] + 0.00334461 prot_G00816 [chloroplast] + 0.00747528 prot_G01199 [chloroplast] + 0.0106338 prot_G01365 [chloroplast] + 0.0033811 prot_G01568 [chloroplast] + 0.0118793 prot_G01589 [chloroplast] + 0.0266649 prot_G01619 [chloroplast] + 0.0170967 prot_G01717 [chloroplast] + 0.0144323 prot_P56761 [chloroplast] + 0.00342562 prot_P56779 [chloroplast] + 0.00150243 prot_P56781 [chloroplast] + 0.0025454 prot_P56782 [chloroplast] + 0.00239724 prot_P56790 [chloroplast] + 0.00163125 prot_P60129 [chloroplast] + 0.00139477 prot_P61839 [chloroplast] + 0.00161446 prot_P62095 [chloroplast] + 0.00152104 prot_P62100 [chloroplast] + 0.00138054 prot_P62109 [chloroplast] + 0.00172321 prot_P62113 [chloroplast] => O2, oxygen [chloroplast] + 4 H+, proton [thylakoidLumen] + 2 Plastoquinol-9 [chloroplast] | several | 1.10.3.9 | ATTanz_1_CG10300 and ATTanz_1_CG10500 and ATTanz_1_CG10940 and ATTanz_1_CG11150 and ATTanz_1_1G15490 and ATTanz_1_1G42390 and ATTanz_1_1G59910 and ATTanz_1_1G70640 and ATTanz_1_2G14190 and ATTanz_1_2G29960 and ATTanz_1_3G30260 and ATTanz_1_4G14150 and ATTanz_1_5G66040 and AtCg00070 and AtCg00080 and AtCg00220 and AtCg00270 and AtCg00300 and AtCg00550 and AtCg00560 and AtCg00570 and AtCg00580 and AtCg00690 and AtCg00700 | -
photosystem II | 2 H2O, water [chloroplast] + 4 H+, proton [chloroplast] + 4 Photon [chloroplast] + 2 Plastoquinone-9 [chloroplast] + 0.00847227 prot_G00024 [chloroplast] + 0.00585607 prot_G00137 [chloroplast] + 0.00852701 prot_G00232 [chloroplast] + 0.0043989 prot_G00284 [chloroplast] + 0.00411388 prot_G00503 [chloroplast] + 0.00354605 prot_G00579 [chloroplast] + 0.00334461 prot_G00816 [chloroplast] + 0.00747528 prot_G01199 [chloroplast] + 0.0106338 prot_G01365 [chloroplast] + 0.0118793 prot_G01589 [chloroplast] + 0.0266649 prot_G01619 [chloroplast] + 0.0170967 prot_G01639 [chloroplast] + 0.0033811 prot_G01740 [chloroplast] + 0.0144323 prot_P56761 [chloroplast] + 0.00342562 prot_P56779 [chloroplast] + 0.00150243 prot_P56781 [chloroplast] + 0.0025454 prot_P56782 [chloroplast] + 0.00239724 prot_P56790 [chloroplast] + 0.00163125 prot_P60129 [chloroplast] + 0.00139477 prot_P61839 [chloroplast] + 0.00161446 prot_P62095 [chloroplast] + 0.00152104 prot_P62100 [chloroplast] + 0.00138054 prot_P62109 [chloroplast] + 0.00172321 prot_P62113 [chloroplast] => O2, oxygen [chloroplast] + 4 H+, proton [thylakoidLumen] + 2 Plastoquinol-9 [chloroplast] | several | 1.10.3.9 | ATTanz_1_CG10300 and ATTanz_1_CG10500 and ATTanz_1_CG10930 and ATTanz_1_CG11160 and ATTanz_1_1G15490 and ATTanz_1_1G42390 and ATTanz_1_1G59910 and ATTanz_1_1G70640 and ATTanz_1_2G14190 and ATTanz_1_2G29960 and ATTanz_1_3G30260 and ATTanz_1_4G14150 and ATTanz_1_5G66040 and AtCg00070 and AtCg00080 and AtCg00220 and AtCg00270 and AtCg00300 and AtCg00550 and AtCg00560 and AtCg00570 and AtCg00580 and AtCg00690 and AtCg00700 | -
photosystem II | 2 H2O, water [chloroplast] + 4 H+, proton [chloroplast] + 4 Photon [chloroplast] + 2 Plastoquinone-9 [chloroplast] + 0.00847227 prot_G00024 [chloroplast] + 0.00585607 prot_G00137 [chloroplast] + 0.00852701 prot_G00232 [chloroplast] + 0.0043989 prot_G00284 [chloroplast] + 0.00411388 prot_G00503 [chloroplast] + 0.00354605 prot_G00579 [chloroplast] + 0.00334461 prot_G00816 [chloroplast] + 0.00747528 prot_G01199 [chloroplast] + 0.0106338 prot_G01365 [chloroplast] + 0.0162694 prot_G01576 [chloroplast] + 0.0118793 prot_G01589 [chloroplast] + 0.0266649 prot_G01619 [chloroplast] + 0.0033811 prot_G01765 [chloroplast] + 0.0144323 prot_P56761 [chloroplast] + 0.00342562 prot_P56779 [chloroplast] + 0.00150243 prot_P56781 [chloroplast] + 0.0025454 prot_P56782 [chloroplast] + 0.00239724 prot_P56790 [chloroplast] + 0.00163125 prot_P60129 [chloroplast] + 0.00139477 prot_P61839 [chloroplast] + 0.00161446 prot_P62095 [chloroplast] + 0.00152104 prot_P62100 [chloroplast] + 0.00138054 prot_P62109 [chloroplast] + 0.00172321 prot_P62113 [chloroplast] => O2, oxygen [chloroplast] + 4 H+, proton [thylakoidLumen] + 2 Plastoquinol-9 [chloroplast] | several | 1.10.3.9 | ATTanz_1_CG10300 and ATTanz_1_CG10500 and ATTanz_1_CG10730 and ATTanz_1_CG11360 and ATTanz_1_1G15490 and ATTanz_1_1G42390 and ATTanz_1_1G59910 and ATTanz_1_1G70640 and ATTanz_1_2G14190 and ATTanz_1_2G29960 and ATTanz_1_3G30260 and ATTanz_1_4G14150 and ATTanz_1_5G66040 and AtCg00070 and AtCg00080 and AtCg00220 and AtCg00270 and AtCg00300 and AtCg00550 and AtCg00560 and AtCg00570 and AtCg00580 and AtCg00690 and AtCg00700 | -
photosystem II | 2 H2O, water [chloroplast] + 4 H+, proton [chloroplast] + 4 Photon [chloroplast] + 2 Plastoquinone-9 [chloroplast] + 0.00847227 prot_G00024 [chloroplast] + 0.00585607 prot_G00137 [chloroplast] + 0.00852701 prot_G00232 [chloroplast] + 0.0043989 prot_G00284 [chloroplast] + 0.00411388 prot_G00503 [chloroplast] + 0.00354605 prot_G00579 [chloroplast] + 0.00334461 prot_G00816 [chloroplast] + 0.00747528 prot_G01199 [chloroplast] + 0.0106338 prot_G01365 [chloroplast] + 0.0118793 prot_G01575 [chloroplast] + 0.0033811 prot_G01636 [chloroplast] + 0.0266649 prot_G01696 [chloroplast] + 0.0170967 prot_G01717 [chloroplast] + 0.0144323 prot_P56761 [chloroplast] + 0.00342562 prot_P56779 [chloroplast] + 0.00150243 prot_P56781 [chloroplast] + 0.0025454 prot_P56782 [chloroplast] + 0.00239724 prot_P56790 [chloroplast] + 0.00163125 prot_P60129 [chloroplast] + 0.00139477 prot_P61839 [chloroplast] + 0.00161446 prot_P62095 [chloroplast] + 0.00152104 prot_P62100 [chloroplast] + 0.00138054 prot_P62109 [chloroplast] + 0.00172321 prot_P62113 [chloroplast] => O2, oxygen [chloroplast] + 4 H+, proton [thylakoidLumen] + 2 Plastoquinol-9 [chloroplast] | several | 1.10.3.9 | ATTanz_1_CG10110 and ATTanz_1_CG10590 and ATTanz_1_CG11040 and ATTanz_1_CG11150 and ATTanz_1_1G15490 and ATTanz_1_1G42390 and ATTanz_1_1G59910 and ATTanz_1_1G70640 and ATTanz_1_2G14190 and ATTanz_1_2G29960 and ATTanz_1_3G30260 and ATTanz_1_4G14150 and ATTanz_1_5G66040 and AtCg00070 and AtCg00080 and AtCg00220 and AtCg00270 and AtCg00300 and AtCg00550 and AtCg00560 and AtCg00570 and AtCg00580 and AtCg00690 and AtCg00700 | -
photosystem II | 2 H2O, water [chloroplast] + 4 H+, proton [chloroplast] + 4 Photon [chloroplast] + 2 Plastoquinone-9 [chloroplast] + 0.00847227 prot_G00024 [chloroplast] + 0.00585607 prot_G00137 [chloroplast] + 0.00852701 prot_G00232 [chloroplast] + 0.0043989 prot_G00284 [chloroplast] + 0.00411388 prot_G00503 [chloroplast] + 0.00354605 prot_G00579 [chloroplast] + 0.00334461 prot_G00816 [chloroplast] + 0.00721216 prot_G01079 [chloroplast] + 0.0106338 prot_G01365 [chloroplast] + 0.0118793 prot_G01589 [chloroplast] + 0.0266649 prot_G01696 [chloroplast] + 0.0033811 prot_G01722 [chloroplast] + 0.0170967 prot_G01731 [chloroplast] + 0.0144323 prot_P56761 [chloroplast] + 0.00342562 prot_P56779 [chloroplast] + 0.00150243 prot_P56781 [chloroplast] + 0.0025454 prot_P56782 [chloroplast] + 0.00239724 prot_P56790 [chloroplast] + 0.00163125 prot_P60129 [chloroplast] + 0.00139477 prot_P61839 [chloroplast] + 0.00161446 prot_P62095 [chloroplast] + 0.00152104 prot_P62100 [chloroplast] + 0.00138054 prot_P62109 [chloroplast] + 0.00172321 prot_P62113 [chloroplast] => O2, oxygen [chloroplast] + 4 H+, proton [thylakoidLumen] + 2 Plastoquinol-9 [chloroplast] | several | 1.10.3.9 | ATTanz_1_CG10300 and ATTanz_1_CG10590 and ATTanz_1_CG11450 and ATTanz_1_CG11460 and ATTanz_1_1G15490 and ATTanz_1_1G42390 and ATTanz_1_1G59910 and ATTanz_1_1G70640 and ATTanz_1_2G14190 and ATTanz_1_2G29960 and ATTanz_1_3G30260 and ATTanz_1_4G28350 and ATTanz_1_5G66040 and AtCg00070 and AtCg00080 and AtCg00220 and AtCg00270 and AtCg00300 and AtCg00550 and AtCg00560 and AtCg00570 and AtCg00580 and AtCg00690 and AtCg00700 | -
photosystem II | 2 H2O, water [chloroplast] + 4 H+, proton [chloroplast] + 4 Photon [chloroplast] + 2 Plastoquinone-9 [chloroplast] + 0.00847227 prot_G00024 [chloroplast] + 0.00585607 prot_G00137 [chloroplast] + 0.00852701 prot_G00232 [chloroplast] + 0.0043989 prot_G00284 [chloroplast] + 0.00411388 prot_G00503 [chloroplast] + 0.00354605 prot_G00579 [chloroplast] + 0.00334461 prot_G00816 [chloroplast] + 0.00747528 prot_G01199 [chloroplast] + 0.0106338 prot_G01365 [chloroplast] + 0.0118793 prot_G01575 [chloroplast] + 0.0170967 prot_G01601 [chloroplast] + 0.0266649 prot_G01696 [chloroplast] + 0.0033811 prot_G01740 [chloroplast] + 0.0144323 prot_P56761 [chloroplast] + 0.00342562 prot_P56779 [chloroplast] + 0.00150243 prot_P56781 [chloroplast] + 0.0025454 prot_P56782 [chloroplast] + 0.00239724 prot_P56790 [chloroplast] + 0.00163125 prot_P60129 [chloroplast] + 0.00139477 prot_P61839 [chloroplast] + 0.00161446 prot_P62095 [chloroplast] + 0.00152104 prot_P62100 [chloroplast] + 0.00138054 prot_P62109 [chloroplast] + 0.00172321 prot_P62113 [chloroplast] => O2, oxygen [chloroplast] + 4 H+, proton [thylakoidLumen] + 2 Plastoquinol-9 [chloroplast] | several | 1.10.3.9 | ATTanz_1_CG10110 and ATTanz_1_CG10590 and ATTanz_1_CG11030 and ATTanz_1_CG11160 and ATTanz_1_1G15490 and ATTanz_1_1G42390 and ATTanz_1_1G59910 and ATTanz_1_1G70640 and ATTanz_1_2G14190 and ATTanz_1_2G29960 and ATTanz_1_3G30260 and ATTanz_1_4G14150 and ATTanz_1_5G66040 and AtCg00070 and AtCg00080 and AtCg00220 and AtCg00270 and AtCg00300 and AtCg00550 and AtCg00560 and AtCg00570 and AtCg00580 and AtCg00690 and AtCg00700 | -
photosystem II | 2 H2O, water [chloroplast] + 4 H+, proton [chloroplast] + 4 Photon [chloroplast] + 2 Plastoquinone-9 [chloroplast] + 0.00847227 prot_G00024 [chloroplast] + 0.00585607 prot_G00137 [chloroplast] + 0.00852701 prot_G00232 [chloroplast] + 0.0043989 prot_G00284 [chloroplast] + 0.00411388 prot_G00503 [chloroplast] + 0.00354605 prot_G00579 [chloroplast] + 0.00334461 prot_G00816 [chloroplast] + 0.00747528 prot_G01199 [chloroplast] + 0.0106338 prot_G01365 [chloroplast] + 0.0033811 prot_G01568 [chloroplast] + 0.0118793 prot_G01575 [chloroplast] + 0.0170967 prot_G01673 [chloroplast] + 0.0266649 prot_G01696 [chloroplast] + 0.0144323 prot_P56761 [chloroplast] + 0.00342562 prot_P56779 [chloroplast] + 0.00150243 prot_P56781 [chloroplast] + 0.0025454 prot_P56782 [chloroplast] + 0.00239724 prot_P56790 [chloroplast] + 0.00163125 prot_P60129 [chloroplast] + 0.00139477 prot_P61839 [chloroplast] + 0.00161446 prot_P62095 [chloroplast] + 0.00152104 prot_P62100 [chloroplast] + 0.00138054 prot_P62109 [chloroplast] + 0.00172321 prot_P62113 [chloroplast] => O2, oxygen [chloroplast] + 4 H+, proton [thylakoidLumen] + 2 Plastoquinol-9 [chloroplast] | several | 1.10.3.9 | ATTanz_1_CG10110 and ATTanz_1_CG10590 and ATTanz_1_CG10940 and ATTanz_1_CG11250 and ATTanz_1_1G15490 and ATTanz_1_1G42390 and ATTanz_1_1G59910 and ATTanz_1_1G70640 and ATTanz_1_2G14190 and ATTanz_1_2G29960 and ATTanz_1_3G30260 and ATTanz_1_4G14150 and ATTanz_1_5G66040 and AtCg00070 and AtCg00080 and AtCg00220 and AtCg00270 and AtCg00300 and AtCg00550 and AtCg00560 and AtCg00570 and AtCg00580 and AtCg00690 and AtCg00700 | -
photosystem II | 2 H2O, water [chloroplast] + 4 H+, proton [chloroplast] + 4 Photon [chloroplast] + 2 Plastoquinone-9 [chloroplast] + 0.00847227 prot_G00024 [chloroplast] + 0.00585607 prot_G00137 [chloroplast] + 0.00852701 prot_G00232 [chloroplast] + 0.0043989 prot_G00284 [chloroplast] + 0.00411388 prot_G00503 [chloroplast] + 0.00354605 prot_G00579 [chloroplast] + 0.00334461 prot_G00816 [chloroplast] + 0.00747528 prot_G01199 [chloroplast] + 0.0106338 prot_G01365 [chloroplast] + 0.0118793 prot_G01575 [chloroplast] + 0.0170967 prot_G01639 [chloroplast] + 0.0033811 prot_G01664 [chloroplast] + 0.0266649 prot_G01696 [chloroplast] + 0.0144323 prot_P56761 [chloroplast] + 0.00342562 prot_P56779 [chloroplast] + 0.00150243 prot_P56781 [chloroplast] + 0.0025454 prot_P56782 [chloroplast] + 0.00239724 prot_P56790 [chloroplast] + 0.00163125 prot_P60129 [chloroplast] + 0.00139477 prot_P61839 [chloroplast] + 0.00161446 prot_P62095 [chloroplast] + 0.00152104 prot_P62100 [chloroplast] + 0.00138054 prot_P62109 [chloroplast] + 0.00172321 prot_P62113 [chloroplast] => O2, oxygen [chloroplast] + 4 H+, proton [thylakoidLumen] + 2 Plastoquinol-9 [chloroplast] | several | 1.10.3.9 | ATTanz_1_CG10110 and ATTanz_1_CG10590 and ATTanz_1_CG10930 and ATTanz_1_CG11260 and ATTanz_1_1G15490 and ATTanz_1_1G42390 and ATTanz_1_1G59910 and ATTanz_1_1G70640 and ATTanz_1_2G14190 and ATTanz_1_2G29960 and ATTanz_1_3G30260 and ATTanz_1_4G14150 and ATTanz_1_5G66040 and AtCg00070 and AtCg00080 and AtCg00220 and AtCg00270 and AtCg00300 and AtCg00550 and AtCg00560 and AtCg00570 and AtCg00580 and AtCg00690 and AtCg00700 | -
photosystem II | 2 H2O, water [chloroplast] + 4 H+, proton [chloroplast] + 4 Photon [chloroplast] + 2 Plastoquinone-9 [chloroplast] + 0.00847227 prot_G00024 [chloroplast] + 0.00585607 prot_G00137 [chloroplast] + 0.00852701 prot_G00232 [chloroplast] + 0.0043989 prot_G00284 [chloroplast] + 0.00411388 prot_G00503 [chloroplast] + 0.00354605 prot_G00579 [chloroplast] + 0.00334461 prot_G00816 [chloroplast] + 0.00747528 prot_G01199 [chloroplast] + 0.0106338 prot_G01365 [chloroplast] + 0.0118793 prot_G01575 [chloroplast] + 0.0162694 prot_G01576 [chloroplast] + 0.0266649 prot_G01696 [chloroplast] + 0.0033811 prot_G01722 [chloroplast] + 0.0144323 prot_P56761 [chloroplast] + 0.00342562 prot_P56779 [chloroplast] + 0.00150243 prot_P56781 [chloroplast] + 0.0025454 prot_P56782 [chloroplast] + 0.00239724 prot_P56790 [chloroplast] + 0.00163125 prot_P60129 [chloroplast] + 0.00139477 prot_P61839 [chloroplast] + 0.00161446 prot_P62095 [chloroplast] + 0.00152104 prot_P62100 [chloroplast] + 0.00138054 prot_P62109 [chloroplast] + 0.00172321 prot_P62113 [chloroplast] => O2, oxygen [chloroplast] + 4 H+, proton [thylakoidLumen] + 2 Plastoquinol-9 [chloroplast] | several | 1.10.3.9 | ATTanz_1_CG10110 and ATTanz_1_CG10590 and ATTanz_1_CG10730 and ATTanz_1_CG11460 and ATTanz_1_1G15490 and ATTanz_1_1G42390 and ATTanz_1_1G59910 and ATTanz_1_1G70640 and ATTanz_1_2G14190 and ATTanz_1_2G29960 and ATTanz_1_3G30260 and ATTanz_1_4G14150 and ATTanz_1_5G66040 and AtCg00070 and AtCg00080 and AtCg00220 and AtCg00270 and AtCg00300 and AtCg00550 and AtCg00560 and AtCg00570 and AtCg00580 and AtCg00690 and AtCg00700 | -
photosystem II | 2 H2O, water [chloroplast] + 4 H+, proton [chloroplast] + 4 Photon [chloroplast] + 2 Plastoquinone-9 [chloroplast] + 0.00847227 prot_G00024 [chloroplast] + 0.00585607 prot_G00137 [chloroplast] + 0.00852701 prot_G00232 [chloroplast] + 0.0043989 prot_G00284 [chloroplast] + 0.00411388 prot_G00503 [chloroplast] + 0.00354605 prot_G00579 [chloroplast] + 0.00334461 prot_G00816 [chloroplast] + 0.00747528 prot_G01199 [chloroplast] + 0.0106338 prot_G01365 [chloroplast] + 0.0266649 prot_G01698 [chloroplast] + 0.0170967 prot_G01717 [chloroplast] + 0.0118793 prot_G01726 [chloroplast] + 0.0033811 prot_G01740 [chloroplast] + 0.0144323 prot_P56761 [chloroplast] + 0.00342562 prot_P56779 [chloroplast] + 0.00150243 prot_P56781 [chloroplast] + 0.0025454 prot_P56782 [chloroplast] + 0.00239724 prot_P56790 [chloroplast] + 0.00163125 prot_P60129 [chloroplast] + 0.00139477 prot_P61839 [chloroplast] + 0.00161446 prot_P62095 [chloroplast] + 0.00152104 prot_P62100 [chloroplast] + 0.00138054 prot_P62109 [chloroplast] + 0.00172321 prot_P62113 [chloroplast] => O2, oxygen [chloroplast] + 4 H+, proton [thylakoidLumen] + 2 Plastoquinol-9 [chloroplast] | several | 1.10.3.9 | ATTanz_1_CG10040 and ATTanz_1_CG10540 and ATTanz_1_CG11150 and ATTanz_1_CG11160 and ATTanz_1_1G15490 and ATTanz_1_1G42390 and ATTanz_1_1G59910 and ATTanz_1_1G70640 and ATTanz_1_2G14190 and ATTanz_1_2G29960 and ATTanz_1_3G30260 and ATTanz_1_4G14150 and ATTanz_1_5G66040 and AtCg00070 and AtCg00080 and AtCg00220 and AtCg00270 and AtCg00300 and AtCg00550 and AtCg00560 and AtCg00570 and AtCg00580 and AtCg00690 and AtCg00700 | -
photosystem II | 2 H2O, water [chloroplast] + 4 H+, proton [chloroplast] + 4 Photon [chloroplast] + 2 Plastoquinone-9 [chloroplast] + 0.00847227 prot_G00024 [chloroplast] + 0.00585607 prot_G00137 [chloroplast] + 0.00852701 prot_G00232 [chloroplast] + 0.0043989 prot_G00284 [chloroplast] + 0.00411388 prot_G00503 [chloroplast] + 0.00354605 prot_G00579 [chloroplast] + 0.00334461 prot_G00816 [chloroplast] + 0.00747528 prot_G01199 [chloroplast] + 0.0106338 prot_G01365 [chloroplast] + 0.0033811 prot_G01568 [chloroplast] + 0.0106965 prot_G01588 [chloroplast] + 0.0170967 prot_G01717 [chloroplast] + 0.014829 prot_G01779 [chloroplast] + 0.0144323 prot_P56761 [chloroplast] + 0.00342562 prot_P56779 [chloroplast] + 0.00150243 prot_P56781 [chloroplast] + 0.0025454 prot_P56782 [chloroplast] + 0.00239724 prot_P56790 [chloroplast] + 0.00163125 prot_P60129 [chloroplast] + 0.00139477 prot_P61839 [chloroplast] + 0.00161446 prot_P62095 [chloroplast] + 0.00152104 prot_P62100 [chloroplast] + 0.00138054 prot_P62109 [chloroplast] + 0.00172321 prot_P62113 [chloroplast] => O2, oxygen [chloroplast] + 4 H+, proton [thylakoidLumen] + 2 Plastoquinol-9 [chloroplast] | several | 1.10.3.9 | ATTanz_1_CG10360 and ATTanz_1_CG10430 and ATTanz_1_CG10940 and ATTanz_1_CG11150 and ATTanz_1_1G15490 and ATTanz_1_1G42390 and ATTanz_1_1G59910 and ATTanz_1_1G70640 and ATTanz_1_2G14190 and ATTanz_1_2G29960 and ATTanz_1_3G30260 and ATTanz_1_4G14150 and ATTanz_1_5G66040 and AtCg00070 and AtCg00080 and AtCg00220 and AtCg00270 and AtCg00300 and AtCg00550 and AtCg00560 and AtCg00570 and AtCg00580 and AtCg00690 and AtCg00700 | -

Subsystem: Lightreactions